One subsystem of filtered-Reactions.tbl (DriesClose/Validation-PaRMMoSaHN), a genome-scale metabolic model of an organism or community that the file does not name: 4 reactions and 2 genes.

1. Nicotinate-nucleotide:dimethylbenzimidazole phospho-D-ribosyltransferase, EC 2.4.2.21
   Nicotinate ribonucleotide + Dimethylbenzimidazole <-> H+ + Niacin + alpha-Ribazole 5'-phosphate  (cytosol)
   Genes: OCPOBL_05660

2. Adenosylcobalamin 5'-phosphate synthase, EC 2.7.8.26
   alpha-Ribazole + Adenosylcobinamide-GDP <-> H+ + GMP + Calomide  (cytosol)
   Genes: OCPOBL_05670

3. Nicotinate-nucleotide 5-hydroxybenzimidazole phosphoribosyltransferase, EC 2.4.2.21
   Nicotinate ribonucleotide + 5-hydroxybenzimidazole -> H+ + Niacin + N1-(5-Phospho-alpha-D-ribosyl)-5-hydroxybenzimidazole  (cytosol)
   Genes: OCPOBL_05660

4. adenosylcobinamide-GDP ribazoletransferase, EC 2.7.8.26
   Adenosylcobinamide-GDP + N1-(5-Phospho-alpha-D-ribosyl)-5-hydroxybenzimidazole -> H+ + GMP + Coalpha-[alpha-(5-hydroxybenzimidazolyl)]-Cobeta-adenosylcobamide 5'-phosphate  (cytosol)
   Genes: OCPOBL_05670

Genes: OCPOBL_05660, OCPOBL_05670

Subsystem: 5-methoxybenzimidazolyl adenosylcobamide biosynthesis from adenosylcobinamide-GDP